iSlop (maureencarey/paradigm): Cysteine Metabolism
Organism: an organism or community that the file does not name
4 reactions.
The model file names no subsystems; reactions are grouped by the subsystem or pathway that their identifiers have in BiGG, VMH, KEGG or MetaCyc, so a group may be only a fragment of its pathway.

- Cys Gly + H2O → L-Cysteine + Glycine in the cytoplasm. Alanyl aminopeptidase (cys-gly) (EC 3.4.11.1, 3.4.11.2, 3.4.13.18, 3.4.11.23, 3.4.13.-), no gene assigned.
- ATP + GTP + H2O + Sulfate → Adenosine 5'-phosphosulfate + GDP + Phosphate + Diphosphate in the cytoplasm. Sulfate adenyltransferase (EC 2.7.7.4), no gene assigned.
- Glutaredoxin (reduced) + 3'-Phosphoadenylyl sulfate → Glutaredoxin (oxidized) + 2 H+ + Adenosine 3',5'-bisphosphate + Sulfite in the cytoplasm. Phosphoadenylyl-sulfate reductase (glutaredoxin) (EC 1.8.4.8), no gene assigned.
- H2O + Adenosine 3',5'-bisphosphate → AMP + Phosphate in the cytoplasm. 3',5'-bisphosphate nucleotidase (EC 3.1.3.97, 3.1.3.7), no gene assigned.